AGORA2 Salmonella enterica subsp enterica serovar Agona str 48 E 08: Nucleotide sugar metabolism
Organism: Salmonella enterica subsp enterica serovar Agona str 48 E 08
6 reactions and 14 genes.

reaction | equation | compartment | EC | gene rule | PMID
GTP:alpha-D-glucose-1-phosphate guanylyltransferase | D-Glucose 1-phosphate + GTP + H+ => GDP-glucose + Diphosphate | cytosol | - | SA48_RS20585 or WP_000011576.1 | -
CDP-3,6-dideoxy-D-glucose 2-epimerase | CDP-3,6-dideoxy-D-glucose <=> CDP-3,6-dideoxy-D-mannose | cytosol | - | SA48_RS25140 | -
ADP:glucose-1-phosphate adenylyltransferase | ADP + D-Glucose 1-phosphate + H+ <=> ADP alpha-D-glucoside(2-) + phosphate | cytosol | - | WP_001092269.1 | -
Glucose-1-Phosphate Thymidylyltransferase | dTTP + D-Glucose 1-phosphate + H+ => dTDP-glucose(2-) + Diphosphate | cytosol | 2.7.7.24 | SA48_RS25125 or SA48_RS22660 or WP_000857531.1 or WP_000676080.1 | -
DTDPglucose 4, 6-Dehydratase | dTDP-glucose(2-) => dTDP-4-dehydro-6-deoxy-alpha-D-glucose(2-) + H2O | cytosol | 4.2.1.46 | SA48_RS25130 or WP_000697849.1 or SA48_RS22650 or WP_000822143.1 | -
ATP:D-ribose-5-phosphate 1-phosphotransferase | ATP + alpha-D-Ribose 5-phosphate <=> ADP + H+ + D-Ribose 1,5-bisphosphate | cytosol | - | WP_000068097.1 or SA48_RS16485 | -